iMF721 4 April 2014 (combogenomics/PhTAC125_metabolic_reconstruction): Purine metabolism
Organism: an organism or community that the file does not name
65 reactions and 45 genes.
The model file names no subsystems; reactions are grouped by the subsystem or pathway that their identifiers have in BiGG, VMH, KEGG or MetaCyc, so a group may be only a fragment of its pathway.

1. ADPribose ribophosphohydrolase, EC 3.6.1.13
   H2O + ADPribose -> AMP + ribose-5-phosphate  (cytosol)
   Genes: PSHAa2591

2. ATP:nucleoside-diphosphate phosphatransferase, EC 2.7.4.6
   ATP + IDP -> ADP + ITP  (cytosol)
   Genes: PSHAb0142

3. Inosine 5'-triphosphate pyrophosphohydrolase, EC 3.6.1.8
   H2O + ITP -> PPi + IMP  (cytosol)
   Genes: PSHAa0740

4. IMP:NAD+ oxidoreductase, EC 1.1.1.205
   H2O + NAD + IMP <-> NADH + H+ + XMP  (cytosol)
   Genes: PSHAa0648

5. XMP:pyrophosphate phosphoribosyltransferase, EC 2.4.2.8
   PPi + XMP <-> PRPP + XAN  (cytosol)
   Genes: PSHAa0609

6. 5-Phosphoribosylamine:pyrophosphate phosphoribosyltransferase, EC 2.4.2.14
   PPi + L-Glutamate + 5-Phosphoribosylamine <-> H2O + L-Glutamine + PRPP  (cytosol)
   Genes: PSHAa2070

7. 5'-Phosphoribosylformylglycinamide:L-glutamine amido-ligase, EC 6.3.5.3
   H2O + ATP + L-Glutamine + N-Formyl-GAR -> ADP + Phosphate + L-Glutamate + H+ + 5'-Phosphoribosylformylglycinamidine  (cytosol)
   Genes: PSHAa2330

8. 2-(Formamido)-N1-(5-phosphoribosyl)acetamidine cyclo-ligase, EC 6.3.3.1
   ATP + 5'-Phosphoribosylformylglycinamidine -> ADP + Phosphate + H+ + AIR  (cytosol)
   Genes: PSHAa1947

9. Xanthosine-5'-phosphate:L-glutamine amido-ligase (AMP-forming), EC 6.3.5.2
   H2O + ATP + L-Glutamine + XMP -> PPi + AMP + L-Glutamate + H+ + GMP  (cytosol)
   Genes: PSHAa0649

10. GMP:pyrophosphate phosphoribosyltransferase, EC 2.4.2.7
   PPi + GMP <-> PRPP + Guanine  (cytosol)
   Genes: PSHAa0609

11. AMP:pyrophosphate phosphoribosyltransferase, EC 2.4.2.8
   PPi + AMP <-> PRPP + Adenine  (cytosol)
   Genes: PSHAa1200

12. IMP:pyrophosphate phosphoribosyltransferase, EC 2.4.2.8
   PPi + IMP <-> PRPP + HYXN  (cytosol)
   Genes: PSHAa0609

13. Deoxyinosine:orthophosphate ribosyltransferase, EC 2.4.2.4
   Phosphate + H+ + Deoxyinosine <-> HYXN + deoxyribose-1-phosphate  (cytosol)
   Genes: PSHAb0082

14. inosine:orthophosphate ribosyltransferase, EC 2.4.2.15
   Phosphate + H+ + Inosine <-> HYXN + Ribose 1-phosphate  (cytosol)
   Genes: PSHAb0082

15. Xanthosine:orthophosphate ribosyltransferase, EC 2.4.2.-, 2.4.2.1
   Phosphate + H+ + Xanthosine <-> XAN + Ribose 1-phosphate  (cytosol)
   Genes: PSHAb0082

16. Adenosine:orthophosphate ribosyltransferase, EC 2.4.2.1
   Phosphate + H+ + Adenosine <-> Adenine + Ribose 1-phosphate  (cytosol)
   Genes: PSHAb0082

17. Deoxyadenosine:orthophosphate ribosyltransferase, EC 2.4.2.4
   Phosphate + H+ + Deoxyadenosine <-> Adenine + deoxyribose-1-phosphate  (cytosol)
   Genes: PSHAb0082

18. Deoxyguanosine:orthophosphate ribosyltransferase, EC 2.4.2.4
   Phosphate + H+ + Deoxyguanosine <-> Guanine + deoxyribose-1-phosphate  (cytosol)
   Genes: PSHAb0082

19. guanosine:orthophosphate ribosyltransferase, EC 2.4.2.15
   Phosphate + H+ + Guanosine <-> Guanine + Ribose 1-phosphate  (cytosol)
   Genes: PSHAb0082

20. Guanosine 5'-monophosphate phosphohydrolase, EC 3.1.3.5
   H2O + GMP -> Phosphate + H+ + Guanosine  (cytosol)
   Genes: (PSHAb0345) or (PSHAa2167)

21. ATP:inosine 5'-phosphotransferase, EC 2.7.1.73
   ATP + Guanosine <-> ADP + GMP  (cytosol)
   Genes: PSHAa2334

22. ATP:(d)GMP phosphotransferase, EC 2.7.4.8
   ATP + GMP <-> ADP + GDP  (cytosol)
   Genes: PSHAa2790

23. Xanthosine 5'-phosphate phosphohydrolase, EC 3.1.3.5
   H2O + XMP -> Phosphate + H+ + Xanthosine  (cytosol)
   Genes: (PSHAb0345) or (PSHAa2167)

24. IMP:L-aspartate ligase (GDP-forming), EC 6.3.4.4
   GTP + L-Aspartate + IMP -> Phosphate + GDP + 2 H+ + Adenylosuccinate  (cytosol)
   Genes: (PSHAa0275) or (PSHAa1943)

25. N6-(1,2-Dicarboxyethyl)AMP AMP-lyase, EC 4.3.2.2
   Adenylosuccinate <-> AMP + Fumarate  (cytosol)
   Genes: PSHAa1692

26. 1-(5'-Phosphoribosyl)-5-amino-4-(N-succinocarboxamide)-imidazole, EC 4.3.2.2
   SAICAR <-> Fumarate + AICAR  (cytosol)
   Genes: PSHAa1692

27. 10-Formyltetrahydrofolate:5'-phosphoribosyl-5-amino-4-, EC 2.1.2.3
   10-Formyltetrahydrofolate + AICAR <-> Tetrahydrofolate + FAICAR  (cytosol)
   Genes: PSHAa0345

28. 10-Formyltetrahydrofolate:5'-phosphoribosylglycinamide, EC 2.1.2.2
   10-Formyltetrahydrofolate + GAR <-> H+ + Tetrahydrofolate + N-Formyl-GAR  (cytosol)
   Genes: PSHAa1948

29. IMP 1,2-hydrolase (decyclizing), EC 2.1.2.3, 3.5.4.10
   H2O + IMP <-> FAICAR  (cytosol)
   Genes: PSHAa0345

30. Inosine 5'-monophosphate phosphohydrolase, EC 3.1.3.5
   H2O + IMP -> Phosphate + H+ + Inosine  (cytosol)
   Genes: (PSHAb0345) or (PSHAa2167)

31. ATP:inosine 5'-phosphotransferase, EC 2.7.1.73
   ATP + Inosine -> ADP + IMP  (cytosol)
   Genes: PSHAa2334

32. ATP phosphohydrolase (protein-secreting), EC 3.6.1.3
   H2O + ATP -> ADP + Phosphate + H+  (cytosol)
   Genes: none (spontaneous)

33. ATP:AMP phosphotransferase, EC 2.7.4.3
   ATP + AMP -> 2 ADP  (cytosol)
   Genes: PSHAa1208

34. 1-(5-Phospho-D-ribosyl)-5-amino-4-imidazolecarboxylate carboxy-lyase, EC 4.1.1.21
   H+ + 5'-Phosphoribosyl-4-carboxy-5-aminoimidazole -> CO2 + AIR  (cytosol)
   Genes: PSHAa1573 and PSHAa1572

35. Ribonucleotide reductase: GDP, EC 1.17.4.1
   GDP + trdrd <-> H2O + dGDP + trdox  (cytosol)
   Genes: PSHAa1417 and PSHAa1418

36. ATP:(d)GMP phosphotransferase, EC 2.7.4.8
   ATP + dGMP <-> ADP + dGDP  (cytosol)
   Genes: PSHAa2790

37. ATP:nucleoside-diphosphate phosphatransferase, EC 2.7.4.6
   ATP + dGDP <-> ADP + dGTP  (cytosol)
   Genes: PSHAb0142

38. dGTP triphosphohydrolase, EC 3.1.5.1
   H2O + dGTP <-> H+ + Deoxyguanosine + Triphosphate  (cytosol)
   Genes: PSHAb0109

39. 2'-Deoxyguanosine 5'-monophosphate phosphohydrolase, EC 3.1.3.5
   H2O + dGMP <-> Phosphate + H+ + Deoxyguanosine  (cytosol)
   Genes: (PSHAb0345) or (PSHAa2167)

40. 2'-Deoxyguanosine 5'-triphosphate pyrophosphohydrolase, EC 3.6.1.19
   H2O + dGTP -> PPi + dGMP  (cytosol)
   Genes: PSHAa0740

41. Ribonucleotide reductase: ADP, EC 1.17.4.1
   ADP + trdrd <-> H2O + dADP + trdox  (cytosol)
   Genes: PSHAa1417 and PSHAa1418

42. ATP:nucleoside-diphosphate phosphatransferase, EC 2.7.4.6
   ATP + dADP -> ADP + dATP  (cytosol)
   Genes: PSHAb0142

43. ATP:AMP phosphotransferase, EC 2.7.4.3
   ATP + dAMP <-> ADP + dADP  (cytosol)
   Genes: PSHAa1208

44. ATP pyrophosphate-lyase (cyclizing), EC 4.6.1.1
   ATP -> PPi + cAMP  (cytosol)
   Genes: PSHAa2261

45. ATP:GTP 3'-pyrophosphotransferase, EC 2.7.6.5
   ATP + GTP <-> AMP + Guanosine 5'-triphosphate,3'-diphosphate  (cytosol)
   Genes: PSHAa2793

46. Guanosine 3'-diphosphate 5'-triphosphate 5'-phosphohydrolase, EC 3.6.1.11
   H2O + Guanosine 5'-triphosphate,3'-diphosphate -> Phosphate + H+ + Guanosine 3',5'-bis(diphosphate)  (cytosol)
   Genes: PSHAa0115

47. Guanosine-3',5'-bis(diphosphate) 3'-pyrophosphohydrolase, EC 3.1.7.2
   H2O + Guanosine 3',5'-bis(diphosphate) <-> PPi + GDP  (cytosol)
   Genes: PSHAa2793

48. 5-Phospho-D-ribosylamine:glycine ligase (ADP-forming), EC 6.3.4.13
   ATP + Glycine + 5-Phosphoribosylamine <-> ADP + Phosphate + H+ + GAR  (cytosol)
   Genes: PSHAa0343

49. 2'-Deoxyadenosine 5'-monophosphate phosphohydrolase, EC 3.1.3.5
   H2O + dAMP <-> Phosphate + H+ + Deoxyadenosine  (cytosol)
   Genes: (PSHAb0345) or (PSHAa2167)

50. Deoxyadenosine aminohydrolase, EC 3.5.4.4
   H2O + H+ + Deoxyadenosine <-> NH3 + Deoxyinosine  (cytosol)
   Genes: PSHAa0102

51. 1-(5-Phosphoribosyl)-5-amino-4-carboxyimidazole:L-aspartate ligase, EC 6.3.2.6
   ATP + L-Aspartate + 5'-Phosphoribosyl-4-carboxy-5-aminoimidazole <-> ADP + Phosphate + 2 H+ + SAICAR  (cytosol)
   Genes: PSHAa0454

52. Adenosine 5'-monophosphate phosphohydrolase, EC 3.1.3.5
   H2O + AMP -> Phosphate + H+ + Adenosine  (cytosol)
   Genes: (PSHAb0345) or (PSHAa2167)

53. Adenosine aminohydrolase, EC 3.5.4.4
   H2O + H+ + Adenosine -> NH3 + Inosine  (cytosol)
   Genes: PSHAa0102

54. ATP:nucleoside-diphosphate phosphatransferase, EC 2.7.4.6
   ATP + GDP <-> ADP + GTP  (cytosol)
   Genes: PSHAb0142

55. Urea amidohydrolase, EC 3.5.1.5
   H2O + 2 H+ + Urea -> CO2 + 2 NH3  (cytosol)
   Genes: PSHAa1762 and PSHAa1761 and PSHAa1760 and PSHAa1759 and PSHAa1758 and PSHAa1757 and PSHAa1756

56. 2'-Deoxyinosine-5'-triphosphate pyrophosphohydrolase, EC 3.6.1.19
   H2O + dITP -> PPi + dIMP  (cytosol)
   Genes: PSHAa0740

57. Guanosine 5'-triphosphate pyrophosphohydrolase, EC 3.6.1.8
   H2O + GTP -> PPi + GMP  (cytosol)
   Genes: PSHAa0740

58. XTP pyrophosphohydrolase, EC 3.6.1.19
   H2O + XTP -> PPi + XMP  (cytosol)
   Genes: PSHAa0740

59. 5-Hydroxyisourate amidohydrolase, EC 3.5.2.17
   H2O + 5-Hydroxyisourate <-> 5-Hydroxy-2-oxo-4-ureido-2,5-dihydro-1H-imidazole-5-carboxylate + H+  (cytosol)
   Genes: PSHAa2344

60. rxn04457
   H+ + 5-Hydroxy-2-oxo-4-ureido-2,5-dihydro-1H-imidazole-5-carboxylate -> CO2 + (R)-Allantoin  (cytosol)
   Genes: none (spontaneous)

61. rxn04456, EC 4.1.1.-
   H+ + 5-Hydroxy-2-oxo-4-ureido-2,5-dihydro-1H-imidazole-5-carboxylate -> CO2 + Allantoin  (cytosol)
   Genes: none (spontaneous)

62. ATP:sulfate adenylyltransferase, EC 2.7.7.4
   ATP + Sulfate + H+ -> PPi + APS  (cytosol)
   Genes: PSHAa0212 and PSHAa0211

63. ATP:adenylylsulfate 3'-phosphotransferase, EC 2.7.1.25
   ATP + APS <-> ADP + 3-phosphoadenylylsulfate  (cytosol)
   Genes: PSHAa0209

64. APS:ATP adenylyltransferase, EC 2.7.7.53
   ATP + APS <-> Sulfate + H+ + AppppA  (cytosol)
   Genes: GapFill

65. P1,P4-Bis(5'-nucleosyl)-tetraphosphate nucleotidebisphosphohydrolase, EC 3.6.1.41
   H2O + AppppA -> 2 ADP  (cytosol)
   Genes: PSHAa2637

Genes: PSHAa2330, PSHAb0082, PSHAa2591, PSHAb0142, PSHAa1692, PSHAa1947, PSHAa2334, PSHAa0102, PSHAa2070, PSHAa0648, PSHAa0212, PSHAa0211, PSHAa1208, PSHAa0345, PSHAa1573, PSHAa1572, PSHAa0609, PSHAa1200, PSHAa1417, PSHAa1418, PSHAa0275, PSHAa1943, PSHAa2261, PSHAa2793, PSHAb0345, PSHAa2167, PSHAa0209, PSHAa1948, PSHAa2790, PSHAa0343, PSHAa0115, PSHAa0454, PSHAa2637, PSHAa1762, PSHAa1761, PSHAa1760, PSHAa1759, PSHAa1758, PSHAa1757, PSHAa1756, PSHAa0740, PSHAb0109, PSHAa0649, GapFill, PSHAa2344